beta-Alanine metabolism in Mycobacterium longobardum
Subsystem of 1108812.3 (emmamglass/ProbioticsAndWomensHealth), a genome-scale metabolic model of Mycobacterium longobardum. It holds 8 reactions and 85 genes.
The model file names no subsystems; reactions are grouped by the subsystem or pathway that their identifiers have in BiGG, VMH, KEGG or MetaCyc, so a group may be only a fragment of its pathway.
The model names genes by KEGG entries, such as mjd:JDM601_1016. These are probably homologs, not this organism's own genes.

- 3-Hydroxypropanoyl-CoA <-> Acrylyl-CoA + H2O in the cytosol. 3-Hydroxypropionyl-CoA hydro-lyase (EC 4.2.1.116, 4.2.1.17), encoded by mjd:JDM601_1016 or mjd:JDM601_0721 or mhib:MHIB_01990 or mter:4434518_00895 or mmin:MMIN_24370 or mhib:MHIB_08750 or mter:4434518_00713 or mhas:MHAS_00736 or mter:4434518_02337 or mhib:MHIB_20030 or mhib:MHIB_02690 or mhib:MHIB_01970 or mter:4434518_02165 or mjd:JDM601_3619 or mcht:MCHIJ_42380 or mter:4434518_03383 or mmin:MMIN_24750 or dex:HWD60_13890 or mhib:MHIB_05780 or amyb:BKN51_03570 or mjd:JDM601_0709 or mjd:JDM601_3704 or nca:Noca_0802 or mmin:MMIN_04740 or mhib:MHIB_06530 or mter:4434518_03490 or mjd:JDM601_4056 or sdf:ACG33_12435 or sthr:BXT84_12400 or mjd:JDM601_3394 or nno:NONO_c52150 or mmae:MMARE11_45860 or mhib:MHIB_30470.
- FADH2 + Acrylyl-CoA -> FAD + Propionyl-CoA in the cytosol. Propanoyl-Coa:(Acceptor) 2,3-Oxidoreductase (EC 1.3.99.3), encoded by fre:Franean1_4497 or brk:CWS35_35550 or mtuc:J113_21320 or mter:4434518_00721 or mhib:MHIB_03630 or rpx:Rpdx1_4212 or ncy:NOCYR_3731 or mhib:MHIB_22720 or boz:DBV39_08730 or nre:BES08_27020 or rpa:RPA4798 or rha:RHA1_ro10306 or mter:4434518_00688 or asd:AS9A_4405 or mmi:MMAR_3132 or mter:4434518_02464 or psee:FRP1_20730 or mmi:MMAR_3982 or mhib:MHIB_02420 or sand:H3309_14440 or rrz:CS378_12610 or rpt:Rpal_1908 or fal:FRAAL2621 or reh:H16_A0101 or mhib:MHIB_32660 or rpa:RPA1708 or psey:GU243_03785 or reh:H16_B0722 or mter:4434518_00899 or eke:EK0264_09235 or rpa:RPA1709 or brs:S23_58980 or mhib:MHIB_22660 or rca:Rcas_1889 or nno:NONO_c31630 or rpa:RPA1710.
- 3-Aminopropanal + H2O + NAD <-> beta-Alanine + NADH + 2 H+ in the cytosol. 3-aminopropanal:NAD+ oxidoreductase (EC 1.2.1.-, 1.2.1.19, 1.2.1.3), encoded by mjd:JDM601_0194 or mter:4434518_03495 or mhib:MHIB_27880 or rop:ROP_pROB01-04030 or mhib:MHIB_30020 or mter:4434518_02712 or mjd:JDM601_3478 or bxe:Bxe_A0172 or mrh:MycrhN_5826 or laj:A0128_15090 or rfa:A3L23_01358.
- ATP + beta-Alanine + Pantoate -> PPi + AMP + 2 H+ + PAN in the cytosol. Pantoate:Beta-Alanine Ligase (Amp-Forming) (EC 6.3.2.1), encoded by mmin:MMIN_12850.
- 2-Oxoglutarate + beta-Alanine <-> L-Glutamate + 3-Oxopropanoate in the cytosol. 3-Aminopropanoate:2-oxoglutarate aminotransferase (EC 2.6.1.19, 2.6.1.55), encoded by mter:4434518_02309.
- NAD + CoA + 3-Oxopropanoate <-> NADH + CO2 + Acetyl-CoA in the cytosol. 3-Oxopropanoate:NAD+ oxidoreductase (decarboxylating, (EC 1.2.1.18, 1.2.1.27), encoded by mjd:JDM601_3291.
- NADP + CoA + 3-Oxopropanoate <-> NADPH + CO2 + Acetyl-CoA in the cytosol. 3-Oxopropanoate:NADP+ oxidoreductase (decarboxylating, (EC 1.2.1.18), encoded by mjd:JDM601_3291.
- L-Aspartate + H+ -> beta-Alanine + CO2 in the cytosol. L-Aspartate 1-Carboxy-Lyase (Beta-Alanine-Forming) (EC 4.1.1.11, 4.1.1.15), encoded by mjd:JDM601_3890 or mter:4434518_03229.